Transport, periplasmatic in Escherichia coli W (part 4 of 5)
Subsystem of AGORA2 Escherichia coli W, a genome-scale metabolic model of Escherichia coli W, version 2.01. It holds 1148 reactions.

686. Isoniazid permease, periplasmatic
   Isoniazid [periplasm] <-> Isoniazid [cytosol]

687. Isosorbide 5-Mononitrate 2-Beta-D-Glucuronide diffusion extracellular to periplasm
   Isosorbide 5-Mononitrate 2-Beta-D-Glucuronide [extracellular space] <-> Isosorbide 5-Mononitrate 2-Beta-D-Glucuronide [periplasm]

688. Glucuronate transport in via proton symport Isosorbide 5-Mononitrate 2-Beta-D-Glucuronide, periplasmatic
   H+ [periplasm] + Isosorbide 5-Mononitrate 2-Beta-D-Glucuronide [periplasm] -> H+ [cytosol] + Isosorbide 5-Mononitrate 2-Beta-D-Glucuronide [cytosol]

689. beta-glucuronidase reaction product export Isosorbide 5-Mononitrate, periplasmatic
   Isosorbide 5-Mononitrate [cytosol] -> Isosorbide 5-Mononitrate [periplasm]

690. Isosorbide 5-Mononitrate  diffusion extracellular to periplasm
   Isosorbide 5-Mononitrate [extracellular space] <-> Isosorbide 5-Mononitrate [periplasm]

691. Ketoprofen Glucuronide diffusion extracellular to periplasm
   Ketoprofen Glucuronide [extracellular space] <-> Ketoprofen Glucuronide [periplasm]

692. Glucuronate transport in via proton symport Ketoprofen Glucuronide, periplasmatic
   H+ [periplasm] + Ketoprofen Glucuronide [periplasm] -> H+ [cytosol] + Ketoprofen Glucuronide [cytosol]

693. beta-glucuronidase reaction product export Ketoprofen (2-(3-Benzoylphenyl)Propionic Acid), periplasmatic
   Ketoprofen (2-(3-Benzoylphenyl)Propionic Acid) [cytosol] -> Ketoprofen (2-(3-Benzoylphenyl)Propionic Acid) [periplasm]

694. Ketoprofen (2-(3-Benzoylphenyl)Propionic Acid) diffusion extracellular to periplasm
   Ketoprofen (2-(3-Benzoylphenyl)Propionic Acid) [extracellular space] <-> Ketoprofen (2-(3-Benzoylphenyl)Propionic Acid) [periplasm]

695. potassium diffusion extracellular to periplasm
   potassium [extracellular space] <-> potassium [periplasm]

696. potassium transport via uniport reversible (facilitated diffusion), periplasmatic
   potassium [periplasm] <-> potassium [cytosol]

697. potassium proton antiporter irreversible, periplasmatic
   H+ [periplasm] + potassium [cytosol] -> H+ [cytosol] + potassium [periplasm]

698. Lactulose diffusion extracellular to periplasm
   Lactulose [extracellular space] <-> Lactulose [periplasm]

699. Lactulose transport via proton symport, periplasmatic
   H+ [periplasm] + Lactulose [periplasm] <-> H+ [cytosol] + Lactulose [cytosol]

700. D-lactate diffusion extracellular to periplasm
   D-lactate [extracellular space] <-> D-lactate [periplasm]

701. D-Lactate Transport via Proton Symport, periplasmatic
   H+ [periplasm] + D-lactate [periplasm] <-> H+ [cytosol] + D-lactate [cytosol]

702. L-lactate diffusion extracellular to periplasm
   L-lactate [extracellular space] <-> L-lactate [periplasm]

703. L-Lactate Reversible Transport via Proton Symport, periplasmatic
   H+ [periplasm] + L-lactate [periplasm] <-> H+ [cytosol] + L-lactate [cytosol]

704. Lactose diffusion extracellular to periplasm
   Lactose [extracellular space] <-> Lactose [periplasm]

705. lactose transport via ABC system (import), periplasmatic
   ATP [cytosol] + H2O [cytosol] + Lactose [periplasm] -> ADP [cytosol] + H+ [cytosol] + Lactose [cytosol] + phosphate [cytosol]

706. Lactose transport via proton symport, periplasmatic
   H+ [periplasm] + Lactose [periplasm] <-> H+ [cytosol] + Lactose [cytosol]

707. L-cysteate(1-) diffusion extracellular to periplasm
   L-cysteate(1-) [extracellular space] <-> L-cysteate(1-) [periplasm]

708. L-cysteate transport via ABC system, periplasmatic
   L-cysteate(1-) [periplasm] + ATP [cytosol] + H2O [cytosol] -> L-cysteate(1-) [cytosol] + ADP [cytosol] + H+ [cytosol] + phosphate [cytosol]

709. L-leucine diffusion extracellular to periplasm
   L-leucine [extracellular space] <-> L-leucine [periplasm]

710. L-leucine transport via ABC system, periplasmatic
   ATP [cytosol] + H2O [cytosol] + L-leucine [periplasm] -> ADP [cytosol] + H+ [cytosol] + L-leucine [cytosol] + phosphate [cytosol]

711. L-leucine reversible transport via proton symport, periplasmatic
   H+ [periplasm] + L-leucine [periplasm] <-> H+ [cytosol] + L-leucine [cytosol]

712. beta-glucuronidase reaction product export Losartan-E3174/ losartan-M6, periplasmatic
   Losartan-E3174/ losartan-M6 [cytosol] -> Losartan-E3174/ losartan-M6 [periplasm]

713. Losartan-E3174/ losartan-M6 diffusion extracellular to periplasm
   Losartan-E3174/ losartan-M6 [extracellular space] <-> Losartan-E3174/ losartan-M6 [periplasm]

714. Losartan-N1-glucuronide diffusion extracellular to periplasm
   Losartan-N1-glucuronide [extracellular space] <-> Losartan-N1-glucuronide [periplasm]

715. Glucuronate transport in via proton symport Losartan-N1-glucuronide, periplasmatic
   H+ [periplasm] + Losartan-N1-glucuronide [periplasm] -> H+ [cytosol] + Losartan-N1-glucuronide [cytosol]

716. Losartan-M4 (glucuronide derivative) diffusion extracellular to periplasm
   Losartan-M4 (glucuronide derivative) [extracellular space] <-> Losartan-M4 (glucuronide derivative) [periplasm]

717. Glucuronate transport in via proton symport Losartan-M4 (glucuronide derivative), periplasmatic
   H+ [periplasm] + Losartan-M4 (glucuronide derivative) [periplasm] -> H+ [cytosol] + Losartan-M4 (glucuronide derivative) [cytosol]

718. Losartan-N2-glucuronide / Losartan-M7 diffusion extracellular to periplasm
   Losartan-N2-glucuronide / Losartan-M7 [extracellular space] <-> Losartan-N2-glucuronide / Losartan-M7 [periplasm]

719. Glucuronate transport in via proton symport Losartan-N2-glucuronide / Losartan-M7, periplasmatic
   H+ [periplasm] + Losartan-N2-glucuronide / Losartan-M7 [periplasm] -> H+ [cytosol] + Losartan-N2-glucuronide / Losartan-M7 [cytosol]

720. beta-glucuronidase reaction product export Losartan, periplasmatic
   Losartan [cytosol] -> Losartan [periplasm]

721. Losartan diffusion extracellular to periplasm
   Losartan [extracellular space] <-> Losartan [periplasm]

722. Maltohexaose diffusion extracellular to periplasm
   Maltohexaose [extracellular space] <-> Maltohexaose [periplasm]

723. maltohexaose transport via ABC system, periplasmatic
   ATP [cytosol] + H2O [cytosol] + Maltohexaose [periplasm] -> ADP [cytosol] + H+ [cytosol] + Maltohexaose [cytosol] + phosphate [cytosol]

724. maltotriose diffusion extracellular to periplasm
   maltotriose [extracellular space] <-> maltotriose [periplasm]

725. Maltotriose transport via ABC system, periplasmatic, EC 3.6.3
   ATP [cytosol] + H2O [cytosol] + maltotriose [periplasm] -> ADP [cytosol] + H+ [cytosol] + maltotriose [cytosol] + phosphate [cytosol]

726. Maltose diffusion extracellular to periplasm
   Maltose [extracellular space] <-> Maltose [periplasm]

727. maltose transport via ABC system, periplasmatic, EC 3.6.3.19
   ATP [cytosol] + H2O [cytosol] + Maltose [periplasm] -> ADP [cytosol] + H+ [cytosol] + Maltose [cytosol] + phosphate [cytosol]

728. maltose transport via PEP:Pyr PTS, periplasmatic
   Maltose [periplasm] + Phosphoenolpyruvate [cytosol] -> Maltose 6-phosphate [cytosol] + Pyruvate [cytosol]

729. (S)-malate(2-) diffusion extracellular to periplasm
   L-malate [extracellular space] <-> L-malate [periplasm]

730. Malate transport via proton symport (2 H), periplasmatic
   2 H+ [periplasm] + L-malate [periplasm] -> 2 H+ [cytosol] + L-malate [cytosol]

731. D-Mannose 6-phosphate diffusion extracellular to periplasm
   D-Mannose 6-phosphate [extracellular space] <-> D-Mannose 6-phosphate [periplasm]

732. Mannose-6-phosphate transport via phosphate antiport, periplasmatic
   D-Mannose 6-phosphate [periplasm] + 2 phosphate [cytosol] -> D-Mannose 6-phosphate [cytosol] + 2 phosphate [periplasm]

733. mannotriose (beta-1,4) diffusion extracellular to periplasm
   mannotriose (beta-1,4) [extracellular space] <-> mannotriose (beta-1,4) [periplasm]

734. mannotriose transport via ABC transporter, periplasmatic
   ATP [cytosol] + H2O [cytosol] + mannotriose (beta-1,4) [periplasm] -> ADP [cytosol] + H+ [cytosol] + mannotriose (beta-1,4) [cytosol] + phosphate [cytosol]

735. D-Mannose diffusion extracellular to periplasm
   D-Mannose [extracellular space] <-> D-Mannose [periplasm]

736. mannose transport via ABC transporter, periplasmatic
   ATP [cytosol] + H2O [cytosol] + D-Mannose [periplasm] -> ADP [cytosol] + H+ [cytosol] + D-Mannose [cytosol] + phosphate [cytosol]

737. D-mannose transport via PEP:Pyr PTS, periplasmatic
   D-Mannose [periplasm] + Phosphoenolpyruvate [cytosol] -> D-Mannose 6-phosphate [cytosol] + Pyruvate [cytosol]

738. Midazolam-Glucuronide diffusion extracellular to periplasm
   Midazolam-Glucuronide [extracellular space] <-> Midazolam-Glucuronide [periplasm]

739. Glucuronate transport in via proton symport Midazolam-glucuronide, periplasmatic
   H+ [periplasm] + Midazolam-Glucuronide [periplasm] -> H+ [cytosol] + Midazolam-Glucuronide [cytosol]

740. Midazolam Glucuronide diffusion extracellular to periplasm
   Midazolam Glucuronide [extracellular space] <-> Midazolam Glucuronide [periplasm]

741. Glucuronate transport in via proton symport Midazolam Glucuronide, periplasmatic
   H+ [periplasm] + Midazolam Glucuronide [periplasm] -> H+ [cytosol] + Midazolam Glucuronide [cytosol]

742. beta-glucuronidase reaction product export Midazolam, periplasmatic
   Midazolam [cytosol] -> Midazolam [periplasm]

743. Midazolam diffusion extracellular to periplasm
   Midazolam [extracellular space] <-> Midazolam [periplasm]

744. Melibiose diffusion extracellular to periplasm
   Melibiose [extracellular space] <-> Melibiose [periplasm]

745. Melibiose transport in via symport, reversible, periplasmatic
   H+ [periplasm] + Melibiose [periplasm] <-> H+ [cytosol] + Melibiose [cytosol]

746. methanol diffusion extracellular to periplasm
   methanol [extracellular space] <-> methanol [periplasm]

747. Methanol Diffusion, periplasmatic
   methanol [periplasm] <-> methanol [cytosol]

748. L-methionyl-L-alanine diffusion extracellular to periplasm
   L-methionyl-L-alanine [extracellular space] <-> L-methionyl-L-alanine [periplasm]

749. L-methionyl-L-alanine transport via ABC system, periplasmatic
   ATP [cytosol] + H2O [cytosol] + L-methionyl-L-alanine [periplasm] -> ADP [cytosol] + H+ [cytosol] + L-methionyl-L-alanine [cytosol] + phosphate [cytosol]

750. L-methionine-R-sulfoxide diffusion extracellular to periplasm
   L-methionine-R-sulfoxide [extracellular space] <-> L-methionine-R-sulfoxide [periplasm]

751. L-methionine R-oxide transport via ABC system, periplasmatic
   ATP [cytosol] + H2O [cytosol] + L-methionine-R-sulfoxide [periplasm] -> ADP [cytosol] + H+ [cytosol] + L-methionine-R-sulfoxide [cytosol] + phosphate [cytosol]

752. L-Methionine Sulfoxide diffusion extracellular to periplasm
   L-Methionine Sulfoxide [extracellular space] <-> L-Methionine Sulfoxide [periplasm]

753. L-methionine S-oxide transport via ABC system, periplasmatic
   ATP [cytosol] + H2O [cytosol] + L-Methionine Sulfoxide [periplasm] -> ADP [cytosol] + H+ [cytosol] + L-Methionine Sulfoxide [cytosol] + phosphate [cytosol]

754. D-Methionine diffusion extracellular to periplasm
   D-Methionine [extracellular space] <-> D-Methionine [periplasm]

755. D-methionine transport via ABC system, periplasmatic
   ATP [cytosol] + H2O [cytosol] + D-Methionine [periplasm] -> ADP [cytosol] + H+ [cytosol] + D-Methionine [cytosol] + phosphate [cytosol]

756. L-methionine diffusion extracellular to periplasm
   L-methionine [extracellular space] <-> L-methionine [periplasm]

757. magnesium diffusion extracellular to periplasm
   magnesium [extracellular space] <-> magnesium [periplasm]

758. magnesium transport via ABC system, periplasmatic
   ATP [cytosol] + H2O [cytosol] + magnesium [periplasm] -> ADP [cytosol] + H+ [cytosol] + magnesium [cytosol] + phosphate [cytosol]

759. magnesium transport in/out via permease (no H+), periplasmatic
   magnesium [cytosol] <-> magnesium [periplasm]

760. Misonidazole Glucuronide diffusion extracellular to periplasm
   Misonidazole Glucuronide [extracellular space] <-> Misonidazole Glucuronide [periplasm]

761. Glucuronate transport in via proton symport Misonidazole Glucuronide, periplasmatic
   H+ [periplasm] + Misonidazole Glucuronide [periplasm] -> H+ [cytosol] + Misonidazole Glucuronide [cytosol]

762. beta-glucuronidase reaction product export Misonidazole, periplasmatic
   Misonidazole [cytosol] -> Misonidazole [periplasm]

763. Misonidazole diffusion extracellular to periplasm
   Misonidazole [extracellular space] <-> Misonidazole [periplasm]

764. Menaquinone Secretion/ Uptake (Menaquinone 8), periplasmatic
   Menaquinone 8 [cytosol] <-> Menaquinone 8 [periplasm]

765. Menaquinone 8 diffusion extracellular to periplasm
   Menaquinone 8 [extracellular space] <-> Menaquinone 8 [periplasm]

766. Mn2+ diffusion extracellular to periplasm
   Mn2+ [extracellular space] <-> Mn2+ [periplasm]

767. manganese transport in via proton symport, periplasmatic
   H+ [periplasm] + Mn2+ [periplasm] -> H+ [cytosol] + Mn2+ [cytosol]

768. D-Mannitol diffusion extracellular to periplasm
   D-Mannitol [extracellular space] <-> D-Mannitol [periplasm]

769. mannitol transport via PEP:Pyr PTS, periplasmatic
   D-Mannitol [periplasm] + Phosphoenolpyruvate [cytosol] -> D-Mannitol 1-phosphate [cytosol] + Pyruvate [cytosol]

770. 3-(n-Morpholino)Propanesulfonic Acid diffusion extracellular to periplasm
   3-(n-Morpholino)Propanesulfonic Acid [extracellular space] <-> 3-(n-Morpholino)Propanesulfonic Acid [periplasm]

771. MOPS transport via ABC system, periplasmatic
   ATP [cytosol] + H2O [cytosol] + 3-(n-Morpholino)Propanesulfonic Acid [periplasm] -> ADP [cytosol] + H+ [cytosol] + 3-(n-Morpholino)Propanesulfonic Acid [cytosol] + phosphate [cytosol]

772. Menaquinone 7 secretion, periplasmatic
   Menaquinone 7 [cytosol] -> Menaquinone 7 [periplasm]

773. Menaquinone 7 diffusion extracellular to periplasm
   Menaquinone 7 [extracellular space] <-> Menaquinone 7 [periplasm]

774. Morphine 3-Glucuronide diffusion extracellular to periplasm
   Morphine 3-Glucuronide [extracellular space] <-> Morphine 3-Glucuronide [periplasm]

775. Glucuronate transport in via proton symport Morphine 3-Glucuronide, periplasmatic
   H+ [periplasm] + Morphine 3-Glucuronide [periplasm] -> H+ [cytosol] + Morphine 3-Glucuronide [cytosol]

776. Morphine 6-Glucuronide diffusion extracellular to periplasm
   Morphine 6-Glucuronide [extracellular space] <-> Morphine 6-Glucuronide [periplasm]

777. Glucuronate transport in via proton symport Morphine 6-Glucuronide, periplasmatic
   H+ [periplasm] + Morphine 6-Glucuronide [periplasm] -> H+ [cytosol] + Morphine 6-Glucuronide [cytosol]

778. beta-glucuronidase reaction product export Morphine, periplasmatic
   Morphine [cytosol] -> Morphine [periplasm]

779. Morphine diffusion extracellular to periplasm
   Morphine [extracellular space] <-> Morphine [periplasm]

780. methanesulfonate diffusion extracellular to periplasm
   methanesulfonate [extracellular space] <-> methanesulfonate [periplasm]

781. methanesulfonate transport via ABC system (periplasm), periplasmatic
   ATP [cytosol] + H2O [cytosol] + methanesulfonate [periplasm] -> ADP [cytosol] + H+ [cytosol] + methanesulfonate [cytosol] + phosphate [cytosol]

782. Transport of Thf, Extracellular , periplasmatic
   5-Methyltetrahydrofolate [cytosol] -> 5-Methyltetrahydrofolate [periplasm]

783. Metronidazole Beta-D-Glucuronide diffusion extracellular to periplasm
   Metronidazole Beta-D-Glucuronide [extracellular space] <-> Metronidazole Beta-D-Glucuronide [periplasm]

784. Glucuronate transport in via proton symport Metronidazole Beta-D-Glucuronide, periplasmatic
   H+ [periplasm] + Metronidazole Beta-D-Glucuronide [periplasm] -> H+ [cytosol] + Metronidazole Beta-D-Glucuronide [cytosol]

785. beta-glucuronidase reaction product export Metronidazole, periplasmatic
   Metronidazole [cytosol] -> Metronidazole [periplasm]

786. Metronidazole diffusion extracellular to periplasm
   Metronidazole [extracellular space] <-> Metronidazole [periplasm]

787. Sodium diffusion extracellular to periplasm
   Sodium [extracellular space] <-> Sodium [periplasm]

788. Nicotinic acid transport by proton symport reversible, periplasmatic
   H+ [cytosol] + Nicotinate [cytosol] <-> H+ [periplasm] + Nicotinate [periplasm]

789. Nicotinate diffusion extracellular to periplasm
   Nicotinate [extracellular space] <-> Nicotinate [periplasm]

790. Sodium Proton Antiporter (H:Na Is 1:1), periplasmatic
   H+ [periplasm] + Sodium [cytosol] <-> H+ [cytosol] + Sodium [periplasm]

791. Nicotinamide transport by proton symport reversible, periplasmatic
   H+ [cytosol] + Nicotinamide [cytosol] <-> H+ [periplasm] + Nicotinamide [periplasm]

792. Nicotinamide diffusion extracellular to periplasm
   Nicotinamide [extracellular space] <-> Nicotinamide [periplasm]

793. Nitrosochloramphenicol diffusion extracellular to periplasm
   Nitrosochloramphenicol [extracellular space] <-> Nitrosochloramphenicol [periplasm]

794. Transport of Ammonium ion, periplasmatic
   Ammonium [periplasm] <-> Ammonium [cytosol]

795. Ammonium diffusion extracellular to periplasm
   Ammonium [extracellular space] <-> Ammonium [periplasm]

796. NMN diffusion extracellular to periplasm
   NMN [extracellular space] <-> NMN [periplasm]

797. NMN permease, periplasmatic
   NMN [periplasm] -> NMN [cytosol]

798. Nitrite diffusion extracellular to periplasm
   Nitrite [extracellular space] <-> Nitrite [periplasm]

799. nitrite transport in via proton symport, irreversible, periplasmatic
   H+ [periplasm] + Nitrite [periplasm] -> H+ [cytosol] + Nitrite [cytosol]

800. nitrate transport in via nitrite antiport, periplasmatic
   Nitrite [cytosol] + Nitrate [periplasm] -> Nitrite [periplasm] + Nitrate [cytosol]

801. Nitrate diffusion extracellular to periplasm
   Nitrate [extracellular space] <-> Nitrate [periplasm]

802. nitrate transport via ABC system, periplasmatic, EC 3.6.3.26
   ATP [cytosol] + H2O [cytosol] + Nitrate [periplasm] -> ADP [cytosol] + H+ [cytosol] + Nitrate [cytosol] + phosphate [cytosol]

803. Nisoldipine (M5) Glucuronide diffusion extracellular to periplasm
   Nisoldipine (M5) Glucuronide [extracellular space] <-> Nisoldipine (M5) Glucuronide [periplasm]

804. Glucuronate transport in via proton symport Nisoldipine (M5) Glucuronide, periplasmatic
   H+ [periplasm] + Nisoldipine (M5) Glucuronide [periplasm] -> H+ [cytosol] + Nisoldipine (M5) Glucuronide [cytosol]

805. beta-glucuronidase reaction product export Nisoldipine (M5), periplasmatic
   Nisoldipine (M5) [cytosol] -> Nisoldipine (M5) [periplasm]

806. Nisoldipine (M5) diffusion extracellular to periplasm
   Nisoldipine (M5) [extracellular space] <-> Nisoldipine (M5) [periplasm]

807. Norverapamil Glucuronide diffusion extracellular to periplasm
   Norverapamil Glucuronide [extracellular space] <-> Norverapamil Glucuronide [periplasm]

808. Glucuronate transport in via proton symport Norverapamil Glucuronide, periplasmatic
   H+ [periplasm] + Norverapamil Glucuronide [periplasm] -> H+ [cytosol] + Norverapamil Glucuronide [cytosol]

809. Norverapamil diffusion extracellular to periplasm
   Norverapamil [extracellular space] <-> Norverapamil [periplasm]

810. Nitrazepam, Benzalin, Neozepam diffusion extracellular to periplasm
   Nitrazepam, Benzalin, Neozepam [extracellular space] <-> Nitrazepam, Benzalin, Neozepam [periplasm]

811. N-Hydroxylated Phenacetin Glucuronide diffusion extracellular to periplasm
   N-Hydroxylated Phenacetin Glucuronide [extracellular space] <-> N-Hydroxylated Phenacetin Glucuronide [periplasm]

812. Glucuronate transport in via proton symport N-Hydroxylated Phenacetin Glucuronide, periplasmatic
   N-Hydroxylated Phenacetin Glucuronide [periplasm] + H+ [periplasm] -> N-Hydroxylated Phenacetin Glucuronide [cytosol] + H+ [cytosol]

813. beta-glucuronidase reaction product export N-Hydroxylated Phenacetin, periplasmatic
   N-Hydroxylated Phenacetin [cytosol] -> N-Hydroxylated Phenacetin [periplasm]

814. N-Hydroxylated Phenacetin diffusion extracellular to periplasm
   N-Hydroxylated Phenacetin [extracellular space] <-> N-Hydroxylated Phenacetin [periplasm]

815. O2 transport in via diffusion, periplasmatic
   O2 [periplasm] -> O2 [cytosol]

816. O2 diffusion extracellular to periplasm
   O2 [extracellular space] <-> O2 [periplasm]

817. octadecanoate (n-C18:0) diffusion extracellular to periplasm
   octadecanoate (n-C18:0) [extracellular space] <-> octadecanoate (n-C18:0) [periplasm]

818. Octadecanoate transport via proton symport, periplasmatic
   H+ [periplasm] + octadecanoate (n-C18:0) [periplasm] -> H+ [cytosol] + octadecanoate (n-C18:0) [cytosol]

819. O-Desmethylepigalantamine Glucuronide diffusion extracellular to periplasm
   O-Desmethylepigalantamine Glucuronide [extracellular space] <-> O-Desmethylepigalantamine Glucuronide [periplasm]

820. Glucuronate transport in via proton symport O-Desmethylepigalantamine Glucuronide, periplasmatic
   H+ [periplasm] + O-Desmethylepigalantamine Glucuronide [periplasm] -> H+ [cytosol] + O-Desmethylepigalantamine Glucuronide [cytosol]

821. beta-glucuronidase reaction product export O-Desmethylepigalantamine, periplasmatic
   O-Desmethylepigalantamine [cytosol] -> O-Desmethylepigalantamine [periplasm]

822. O-Desmethylepigalantamine diffusion extracellular to periplasm
   O-Desmethylepigalantamine [extracellular space] <-> O-Desmethylepigalantamine [periplasm]

823. O-Desmethylgalantamine Glucuronide diffusion extracellular to periplasm
   O-Desmethylgalantamine Glucuronide [extracellular space] <-> O-Desmethylgalantamine Glucuronide [periplasm]

824. Glucuronate transport in via proton symport O-Desmethylgalantamine Glucuronide, periplasmatic
   H+ [periplasm] + O-Desmethylgalantamine Glucuronide [periplasm] -> H+ [cytosol] + O-Desmethylgalantamine Glucuronide [cytosol]

825. beta-glucuronidase reaction product export O-Desmethylgalantamine, periplasmatic
   O-Desmethylgalantamine [cytosol] -> O-Desmethylgalantamine [periplasm]

826. O-Desmethylgalantamine diffusion extracellular to periplasm
   O-Desmethylgalantamine [extracellular space] <-> O-Desmethylgalantamine [periplasm]

827. Etravarine Monohydroxylated Glucuronide (M7) diffusion extracellular to periplasm
   Etravarine Monohydroxylated Glucuronide (M7) [extracellular space] <-> Etravarine Monohydroxylated Glucuronide (M7) [periplasm]

828. Glucuronate transport in via proton symport Etravarine Monohydroxylated Glucuronide (M7), periplasmatic
   H+ [periplasm] + Etravarine Monohydroxylated Glucuronide (M7) [periplasm] -> H+ [cytosol] + Etravarine Monohydroxylated Glucuronide (M7) [cytosol]

829. beta-glucuronidase reaction product export Etravarine Monohydroxylated (M1  M2  M3), periplasmatic
   Etravarine Monohydroxylated (M1, M2, M3) [cytosol] -> Etravarine Monohydroxylated (M1, M2, M3) [periplasm]

830. Etravarine Monohydroxylated (M1, M2, M3) diffusion extracellular to periplasm
   Etravarine Monohydroxylated (M1, M2, M3) [extracellular space] <-> Etravarine Monohydroxylated (M1, M2, M3) [periplasm]

831. Phenobarbital O-Glucuronide diffusion extracellular to periplasm
   Phenobarbital O-Glucuronide [extracellular space] <-> Phenobarbital O-Glucuronide [periplasm]

832. Glucuronate transport in via proton symport Phenobarbital O-Glucuronide, periplasmatic
   H+ [periplasm] + Phenobarbital O-Glucuronide [periplasm] -> H+ [cytosol] + Phenobarbital O-Glucuronide [cytosol]

833. beta-glucuronidase reaction product export P-Hydroxyphenobarbital, periplasmatic
   P-Hydroxyphenobarbital [cytosol] -> P-Hydroxyphenobarbital [periplasm]

834. P-Hydroxyphenobarbital diffusion extracellular to periplasm
   P-Hydroxyphenobarbital [extracellular space] <-> P-Hydroxyphenobarbital [periplasm]

835. phenylacetate diffusion extracellular to periplasm
   phenylacetate [extracellular space] <-> phenylacetate [periplasm]

836. phenylacetate transport in via proton symporter, periplasmatic
   H+ [periplasm] + phenylacetate [periplasm] <-> H+ [cytosol] + phenylacetate [cytosol]

837. Lead diffusion extracellular to periplasm
   Lead [extracellular space] <-> Lead [periplasm]

838. Lead (Pb+2) ABC transporter, periplasmatic
   ATP [cytosol] + H2O [cytosol] + Lead [cytosol] -> ADP [cytosol] + H+ [cytosol] + Lead [periplasm] + phosphate [cytosol]

839. p-Cresol diffusion extracellular to periplasm
   p-Cresol [extracellular space] <-> p-Cresol [periplasm]

840. p-cresol transport via proton symport, periplasmatic
   H+ [periplasm] + p-Cresol [periplasm] <-> H+ [cytosol] + p-Cresol [cytosol]

841. Protoheme diffusion extracellular to periplasm
   Protoheme [extracellular space] <-> Protoheme [periplasm]

842. Heme transport via ABC system, periplasmatic
   ATP [cytosol] + H2O [cytosol] + Protoheme [periplasm] -> ADP [cytosol] + H+ [cytosol] + Protoheme [cytosol] + phosphate [cytosol]

843. L-phenylalanine diffusion extracellular to periplasm
   L-phenylalanine [extracellular space] <-> L-phenylalanine [periplasm]

844. L-phenylalanine transport via proton symport, periplasmatic
   H+ [periplasm] + L-phenylalanine [periplasm] -> H+ [cytosol] + L-phenylalanine [cytosol]

845. Transport of L-Phenylalanine  via Diffusion, periplasmatic
   L-phenylalanine [periplasm] <-> L-phenylalanine [cytosol]

846. 3-(3-Hydroxyphenyl)Propionate Glucuronide diffusion extracellular to periplasm
   3-(3-Hydroxyphenyl)Propionate Glucuronide [extracellular space] <-> 3-(3-Hydroxyphenyl)Propionate Glucuronide [periplasm]

847. Glucuronate transport in via proton symport 3-(3-Hydroxyphenyl)Propionate Glucuronide, periplasmatic
   H+ [periplasm] + 3-(3-Hydroxyphenyl)Propionate Glucuronide [periplasm] -> H+ [cytosol] + 3-(3-Hydroxyphenyl)Propionate Glucuronide [cytosol]

848. beta-glucuronidase reaction product export 3-(3-hydroxyphenyl)propionate, periplasmatic
   p-hydroxyphenylpropionic acid [cytosol] -> p-hydroxyphenylpropionic acid [periplasm]

849. p-hydroxyphenylpropionic acid diffusion extracellular to periplasm
   p-hydroxyphenylpropionic acid [extracellular space] <-> p-hydroxyphenylpropionic acid [periplasm]

850. Phenacetin Glucuronide diffusion extracellular to periplasm
   Phenacetin Glucuronide [extracellular space] <-> Phenacetin Glucuronide [periplasm]

851. Glucuronate transport in via proton symport Phenacetin Glucuronide, periplasmatic
   H+ [periplasm] + Phenacetin Glucuronide [periplasm] -> H+ [cytosol] + Phenacetin Glucuronide [cytosol]

852. Pimelate diffusion extracellular to periplasm
   Pimelate [extracellular space] <-> Pimelate [periplasm]

853. pimelate transport via diffusion, reversible, periplasmatic
   Pimelate [periplasm] <-> Pimelate [cytosol]

854. phosphate transport via ABC system, periplasmatic
   ATP [cytosol] + H2O [cytosol] + phosphate [periplasm] -> ADP [cytosol] + H+ [cytosol] + 2 phosphate [cytosol]

855. PIt6b irreversible, periplasmatic
   H+ [periplasm] + phosphate [periplasm] -> H+ [cytosol] + phosphate [cytosol]

856. PIt7ir, periplasmatic
   3 Sodium [periplasm] + phosphate [periplasm] -> 3 Sodium [cytosol] + phosphate [cytosol]

857. hydrogenphosphate diffusion extracellular to periplasm
   phosphate [extracellular space] <-> phosphate [periplasm]

858. (R)-Pantothenate diffusion extracellular to periplasm
   (R)-Pantothenate [extracellular space] <-> (R)-Pantothenate [periplasm]

859. Pantothenate sodium symporter, periplasmatic
   Sodium [periplasm] + (R)-Pantothenate [periplasm] -> Sodium [cytosol] + (R)-Pantothenate [cytosol]

860. Propionate transport via proton symport reversible, periplasmatic
   H+ [cytosol] + Propionate [cytosol] <-> H+ [periplasm] + Propionate [periplasm]

861. propionate diffusion extracellular to periplasm
   Propionate [extracellular space] <-> Propionate [periplasm]

862. Diphosphate export via proton symport, periplasmatic
   H+ [cytosol] + Diphosphate [cytosol] -> H+ [periplasm] + Diphosphate [periplasm]

863. Diphosphate diffusion extracellular to periplasm
   Diphosphate [extracellular space] <-> Diphosphate [periplasm]

864. Phenylpropanoate diffusion extracellular to periplasm
   Phenylpropanoate [extracellular space] <-> Phenylpropanoate [periplasm]

865. 3-phenylpropionate transport via proton symport, reversible, periplasmatic
   H+ [periplasm] + Phenylpropanoate [periplasm] <-> H+ [cytosol] + Phenylpropanoate [cytosol]

866. Probenecid Acyl Beta-D-Glucuronide diffusion extracellular to periplasm
   Probenecid Acyl Beta-D-Glucuronide [extracellular space] <-> Probenecid Acyl Beta-D-Glucuronide [periplasm]

867. Glucuronate transport in via proton symport Probenecid Acyl Beta-D-Glucuronide, periplasmatic
   H+ [periplasm] + Probenecid Acyl Beta-D-Glucuronide [periplasm] -> H+ [cytosol] + Probenecid Acyl Beta-D-Glucuronide [cytosol]

868. beta-glucuronidase reaction product export Probenecid, periplasmatic
   Probenecid [cytosol] -> Probenecid [periplasm]

869. Probenecid diffusion extracellular to periplasm
   Probenecid [extracellular space] <-> Probenecid [periplasm]

870. Prontosil Glucuronide diffusion extracellular to periplasm
   Prontosil Glucuronide [extracellular space] <-> Prontosil Glucuronide [periplasm]

871. Glucuronate transport in via proton symport Prontosil Glucuronide, periplasmatic
   H+ [periplasm] + Prontosil Glucuronide [periplasm] -> H+ [cytosol] + Prontosil Glucuronide [cytosol]

872. beta-glucuronidase reaction product export Prontosil, periplasmatic
   Prontosil [cytosol] -> Prontosil [periplasm]

873. Prontosil diffusion extracellular to periplasm
   Prontosil [extracellular space] <-> Prontosil [periplasm]

874. Propranolol Glucuronide diffusion extracellular to periplasm
   Propranolol Glucuronide [extracellular space] <-> Propranolol Glucuronide [periplasm]

875. Glucuronate transport in via proton symport Propranolol Glucuronide, periplasmatic
   H+ [periplasm] + Propranolol Glucuronide [periplasm] -> H+ [cytosol] + Propranolol Glucuronide [cytosol]

876. beta-glucuronidase reaction product export Propranolol, periplasmatic
   Propranolol [cytosol] -> Propranolol [periplasm]

877. Propranolol diffusion extracellular to periplasm
   Propranolol [extracellular space] <-> Propranolol [periplasm]

878. L-proline diffusion extracellular to periplasm
   L-proline [extracellular space] <-> L-proline [periplasm]

879. Transport of Proline via Pat4, periplasmatic
   L-proline [periplasm] <-> L-proline [cytosol]

880. L-proline transport via ABC system, periplasmatic
   ATP [cytosol] + H2O [cytosol] + L-proline [periplasm] -> ADP [cytosol] + H+ [cytosol] + phosphate [cytosol] + L-proline [cytosol]

881. L proline transport in via proton symport, periplasmatic
   H+ [periplasm] + L-proline [periplasm] -> H+ [cytosol] + L-proline [cytosol]

882. Na+/Proline-L Symporter, periplasmatic
   Sodium [periplasm] + L-proline [periplasm] -> Sodium [cytosol] + L-proline [cytosol]

883. Paroxetine Mii Glucuronide diffusion extracellular to periplasm
   Paroxetine Mii Glucuronide [extracellular space] <-> Paroxetine Mii Glucuronide [periplasm]

884. Glucuronate transport in via proton symport Paroxetine Mii Glucuronide, periplasmatic
   H+ [periplasm] + Paroxetine Mii Glucuronide [periplasm] -> H+ [cytosol] + Paroxetine Mii Glucuronide [cytosol]

885. beta-glucuronidase reaction product export Paroxetine Mii, periplasmatic
   Paroxetine Mii [cytosol] -> Paroxetine Mii [periplasm]

886. Paroxetine Mii diffusion extracellular to periplasm
   Paroxetine Mii [extracellular space] <-> Paroxetine Mii [periplasm]

887. Paroxetine Mi Glucuronide diffusion extracellular to periplasm
   Paroxetine Mi Glucuronide [extracellular space] <-> Paroxetine Mi Glucuronide [periplasm]

888. Glucuronate transport in via proton symport Paroxetine Mi Glucuronide, periplasmatic
   H+ [periplasm] + Paroxetine Mi Glucuronide [periplasm] -> H+ [cytosol] + Paroxetine Mi Glucuronide [cytosol]

889. beta-glucuronidase reaction product export Paroxetine Mi, periplasmatic
   Paroxetine Mi [cytosol] -> Paroxetine Mi [periplasm]

890. Paroxetine Mi diffusion extracellular to periplasm
   Paroxetine Mi [extracellular space] <-> Paroxetine Mi [periplasm]

891. pitavastatin-glucuronide diffusion extracellular to periplasm
   pitavastatin-glucuronide [extracellular space] <-> pitavastatin-glucuronide [periplasm]

892. Glucuronate transport in via proton symport pitavastatin-glucuronide, periplasmatic
   H+ [periplasm] + pitavastatin-glucuronide [periplasm] -> H+ [cytosol] + pitavastatin-glucuronide [cytosol]

893. beta-glucuronidase reaction product export pitavastatin, periplasmatic
   pitavastatin [cytosol] -> pitavastatin [periplasm]

894. pitavastatin diffusion extracellular to periplasm
   pitavastatin [extracellular space] <-> pitavastatin [periplasm]

895. pravastatin glucuronide diffusion extracellular to periplasm
   pravastatin glucuronide [extracellular space] <-> pravastatin glucuronide [periplasm]

896. Glucuronate transport in via proton symport pravastatin glucuronide, periplasmatic
   H+ [periplasm] + pravastatin glucuronide [periplasm] -> H+ [cytosol] + pravastatin glucuronide [cytosol]

897. beta-glucuronidase reaction product export pravastatin, periplasmatic
   pravastatin [cytosol] -> pravastatin [periplasm]

898. pravastatin diffusion extracellular to periplasm
   pravastatin [extracellular space] <-> pravastatin [periplasm]

899. Pyridoxamine diffusion extracellular to periplasm
   Pyridoxamine [extracellular space] <-> Pyridoxamine [periplasm]

900. Pyridoxamine transport via ECF transporter, periplasmatic
   ATP [cytosol] + H2O [cytosol] + Pyridoxamine [periplasm] -> ADP [cytosol] + H+ [cytosol] + phosphate [cytosol] + Pyridoxamine [cytosol]

901. Pyridoxine diffusion extracellular to periplasm
   Pyridoxine [extracellular space] <-> Pyridoxine [periplasm]

902. Pyridoxine transport via ECF transporter, periplasmatic
   ATP [cytosol] + H2O [cytosol] + Pyridoxine [periplasm] -> ADP [cytosol] + H+ [cytosol] + phosphate [cytosol] + Pyridoxine [cytosol]

903. Pyridoxal diffusion extracellular to periplasm
   Pyridoxal [extracellular space] <-> Pyridoxal [periplasm]

904. Pyridoxal transport via ECF transporter, periplasmatic
   ATP [cytosol] + H2O [cytosol] + Pyridoxal [periplasm] -> ADP [cytosol] + H+ [cytosol] + phosphate [cytosol] + Pyridoxal [cytosol]

905. Ubiquinone-8 diffusion extracellular to periplasm
   Ubiquinone-8 [extracellular space] <-> Ubiquinone-8 [periplasm]

906. Lactam N-Glucuronide Of R406 diffusion extracellular to periplasm
   Lactam N-Glucuronide Of R406 [extracellular space] <-> Lactam N-Glucuronide Of R406 [periplasm]

907. Glucuronate transport in via proton symport Lactam N-Glucuronide Of R406, periplasmatic
   H+ [periplasm] + Lactam N-Glucuronide Of R406 [periplasm] -> H+ [cytosol] + Lactam N-Glucuronide Of R406 [cytosol]

908. beta-glucuronidase reaction product export R406, periplasmatic
   R406 [cytosol] -> R406 [periplasm]

909. R406 diffusion extracellular to periplasm
   R406 [extracellular space] <-> R406 [periplasm]

910. Glucuronide R529 diffusion extracellular to periplasm
   Glucuronide R529 [extracellular space] <-> Glucuronide R529 [periplasm]

911. Glucuronate transport in via proton symport Glucuronide R529, periplasmatic
   H+ [periplasm] + Glucuronide R529 [periplasm] -> H+ [cytosol] + Glucuronide R529 [cytosol]

912. beta-glucuronidase reaction product export R529, periplasmatic
   R529 [cytosol] -> R529 [periplasm]

913. R529 diffusion extracellular to periplasm
   R529 [extracellular space] <-> R529 [periplasm]

914. R788 (Fostamatinib) diffusion extracellular to periplasm
   R788 (Fostamatinib) [extracellular space] <-> R788 (Fostamatinib) [periplasm]

915. regorafenib-N-?î?Ö-glucuronide diffusion extracellular to periplasm
   regorafenib-N-ß-glucuronide [extracellular space] <-> regorafenib-N-ß-glucuronide [periplasm]

916. Glucuronate transport in via proton symport regorafenib-glucuronide, periplasmatic
   H+ [periplasm] + regorafenib-N-ß-glucuronide [periplasm] -> H+ [cytosol] + regorafenib-N-ß-glucuronide [cytosol]

917. beta-glucuronidase reaction product export regorafenib, periplasmatic
   Regorafenib [cytosol] -> Regorafenib [periplasm]

918. Regorafenib diffusion extracellular to periplasm
   Regorafenib [extracellular space] <-> Regorafenib [periplasm]

919. Repaglinide Acyl-Beta-D-Glucuronide diffusion extracellular to periplasm
   Repaglinide Acyl-Beta-D-Glucuronide [extracellular space] <-> Repaglinide Acyl-Beta-D-Glucuronide [periplasm]

920. Glucuronate transport in via proton symport Repaglinide Acyl-Beta-D-Glucuronide, periplasmatic
   H+ [periplasm] + Repaglinide Acyl-Beta-D-Glucuronide [periplasm] -> H+ [cytosol] + Repaglinide Acyl-Beta-D-Glucuronide [cytosol]

921. beta-glucuronidase reaction product export Repaglinide, periplasmatic
   Repaglinide [cytosol] -> Repaglinide [periplasm]

922. Repaglinide diffusion extracellular to periplasm
   Repaglinide [extracellular space] <-> Repaglinide [periplasm]

923. Riboflavin diffusion extracellular to periplasm
   Riboflavin [extracellular space] <-> Riboflavin [periplasm]

924. riboflavin transport in via proton symport reversible, periplasmatic
   H+ [periplasm] + Riboflavin [periplasm] <-> H+ [cytosol] + Riboflavin [cytosol]

925. D-ribose diffusion extracellular to periplasm
   D-ribose [extracellular space] <-> D-ribose [periplasm]

926. D-ribose transport via ABC system, periplasmatic, EC 3.6.3.17
   ATP [cytosol] + H2O [cytosol] + D-ribose [periplasm] -> ADP [cytosol] + H+ [cytosol] + phosphate [cytosol] + D-ribose [cytosol]

927. D-ribose transport out via ABC system, periplasmatic
   ATP [cytosol] + H2O [cytosol] + D-ribose [cytosol] -> ADP [cytosol] + H+ [cytosol] + phosphate [cytosol] + D-ribose [periplasm]